P2_F9 (Mvgnu/glyclact): Transport, ABC system
Organism: an organism or community that the file does not name
26 reactions and 11 genes.
The model file names no subsystems; reactions are grouped by the subsystem or pathway that their identifiers have in BiGG, VMH, KEGG or MetaCyc, so a group may be only a fragment of its pathway.

- 4-Aminobutanoate [periplasm] + ATP [cytosol] + H2O [cytosol] → 4-Aminobutanoate [cytosol] + ADP [cytosol] + H+ [cytosol] + Phosphate [cytosol]. GABA transport via ABC system  periplasm, encoded by MMFFGEPD_00999.
- Cis 4 Hydroxy D proline [periplasm] + ATP [cytosol] + H2O [cytosol] → Cis 4 Hydroxy D proline [cytosol] + ADP [cytosol] + H+ [cytosol] + Phosphate [cytosol]. Cis 4 Hydroxy D proline transport via ABC system, encoded by MMFFGEPD_03337.
- Trans 4 Hydroxy L proline [periplasm] + ATP [cytosol] + H2O [cytosol] → Trans 4 Hydroxy L proline [cytosol] + ADP [cytosol] + H+ [cytosol] + Phosphate [cytosol]. Trans 4 Hydroxy D proline transport via ABC system, encoded by MMFFGEPD_03337.
- 5-Aminopentanoate [periplasm] + ATP [cytosol] + H2O [cytosol] → 5-Aminopentanoate [cytosol] + ADP [cytosol] + H+ [cytosol] + Phosphate [cytosol]. D amino valeric acid transport via ABC system  periplasm, encoded by MMFFGEPD_00883.
- L-alanine-L-glutamate [periplasm] + ATP [cytosol] + H2O [cytosol] → L-alanine-L-glutamate [cytosol] + ADP [cytosol] + H+ [cytosol] + Phosphate [cytosol]. L Alaninylglutamate  LalaLglu  transport via ABC system  periplasm, encoded by (MMFFGEPD_03009 and MMFFGEPD_05251) or (MMFFGEPD_03009 and MMFFGEPD_05250 and MMFFGEPD_05251).
- L alaninylhistidine [periplasm] + ATP [cytosol] + H2O [cytosol] → ADP [cytosol] + L alaninylhistidine [cytosol] + H+ [cytosol] + Phosphate [cytosol]. L Alaninylhistidine  Ala His  transport via ABC system  periplasm, encoded by (MMFFGEPD_03009 and MMFFGEPD_05251) or (MMFFGEPD_03009 and MMFFGEPD_05250 and MMFFGEPD_05251).
- L alaninylleucine [periplasm] + ATP [cytosol] + H2O [cytosol] → ADP [cytosol] + L alaninylleucine [cytosol] + H+ [cytosol] + Phosphate [cytosol]. L Alaninylleucine  Ala Leu  transport via ABC system  periplasm, encoded by (MMFFGEPD_03009 and MMFFGEPD_05251) or (MMFFGEPD_03009 and MMFFGEPD_05250 and MMFFGEPD_05251).
- L alaninylthreonine [periplasm] + ATP [cytosol] + H2O [cytosol] → ADP [cytosol] + L alaninylthreonine [cytosol] + H+ [cytosol] + Phosphate [cytosol]. L Alaninylthreonine  Ala thr  transport via ABC system  periplasm, encoded by (MMFFGEPD_03009 and MMFFGEPD_05251) or (MMFFGEPD_03009 and MMFFGEPD_05250 and MMFFGEPD_05251).
- L alaninyltryptophan [periplasm] + ATP [cytosol] + H2O [cytosol] → ADP [cytosol] + L alaninyltryptophan [cytosol] + H+ [cytosol] + Phosphate [cytosol]. L Alaninyltryptophan  Ala Trp  transport via ABC system  periplasm, encoded by (MMFFGEPD_03009 and MMFFGEPD_05251) or (MMFFGEPD_03009 and MMFFGEPD_05250 and MMFFGEPD_05251).
- ATP [cytosol] + L-Carnosine [periplasm] + H2O [cytosol] → ADP [cytosol] + L-Carnosine [cytosol] + H+ [cytosol] + Phosphate [cytosol]. Carnosine transport via ABC system  periplasm, encoded by (MMFFGEPD_03009 and MMFFGEPD_05251) or (MMFFGEPD_03009 and MMFFGEPD_05250 and MMFFGEPD_05251).
- ATP [cytosol] + H2O [cytosol] + D-Lysine [periplasm] → ADP [cytosol] + H+ [cytosol] + D-Lysine [cytosol] + Phosphate [cytosol]. D lysine transport via ABC system  periplasm, encoded by MMFFGEPD_04196.
- ATP [cytosol] + H2O [cytosol] + D-Ornithine [periplasm] → ADP [cytosol] + H+ [cytosol] + D-Ornithine [cytosol] + Phosphate [cytosol]. D Ornithine transport via ABC system  periplasm, encoded by MMFFGEPD_04196.
- ATP [cytosol] + L glycinylglutamine [periplasm] + H2O [cytosol] → ADP [cytosol] + L glycinylglutamine [cytosol] + H+ [cytosol] + Phosphate [cytosol]. L Glycinylglutamine  Gly Gln  transport via ABC system  periplasm, encoded by (MMFFGEPD_03009 and MMFFGEPD_05251) or (MMFFGEPD_03009 and MMFFGEPD_05250 and MMFFGEPD_05251).
- ATP [cytosol] + L glycinylglutamate [periplasm] + H2O [cytosol] → ADP [cytosol] + L glycinylglutamate [cytosol] + H+ [cytosol] + Phosphate [cytosol]. L Glycinylglutamate  Gly Glu  transport via ABC system  periplasm, encoded by (MMFFGEPD_03009 and MMFFGEPD_05251) or (MMFFGEPD_03009 and MMFFGEPD_05250 and MMFFGEPD_05251).
- ATP [cytosol] + Glycylglycine [periplasm] + H2O [cytosol] → ADP [cytosol] + Glycylglycine [cytosol] + H+ [cytosol] + Phosphate [cytosol]. L Glycinilglycine  Gly Gly  transport via ABC system  periplasm, encoded by (MMFFGEPD_03009 and MMFFGEPD_05251) or (MMFFGEPD_03009 and MMFFGEPD_05250 and MMFFGEPD_05251).
- ATP [cytosol] + L Glycinylmethionine [periplasm] + H2O [cytosol] → ADP [cytosol] + L Glycinylmethionine [cytosol] + H+ [cytosol] + Phosphate [cytosol]. L Glycinylmethionine  Gly Met  transport via ABC system  periplasm, encoded by (MMFFGEPD_03009 and MMFFGEPD_05251) or (MMFFGEPD_03009 and MMFFGEPD_05250 and MMFFGEPD_05251).
- ATP [cytosol] + Glycylphenylalanine [periplasm] + H2O [cytosol] → ADP [cytosol] + Glycylphenylalanine [cytosol] + H+ [cytosol] + Phosphate [cytosol]. L Glycinilphenylalanin  Gly Phe  transport via ABC system  periplasm, encoded by (MMFFGEPD_03009 and MMFFGEPD_05251) or (MMFFGEPD_03009 and MMFFGEPD_05250 and MMFFGEPD_05251).
- ATP [cytosol] + L glycinylserine [periplasm] + H2O [cytosol] → ADP [cytosol] + L glycinylserine [cytosol] + H+ [cytosol] + Phosphate [cytosol]. L Glycinylserine  Gly Ser  transport via ABC system  periplasm, encoded by (MMFFGEPD_03009 and MMFFGEPD_05251) or (MMFFGEPD_03009 and MMFFGEPD_05250 and MMFFGEPD_05251).
- ATP [cytosol] + H2O [cytosol] + L histidinylglycine [periplasm] → ADP [cytosol] + H+ [cytosol] + L histidinylglycine [cytosol] + Phosphate [cytosol]. L Histidinylglycine  His Gly  transport via ABC system  periplasm, encoded by (MMFFGEPD_03009 and MMFFGEPD_05251) or (MMFFGEPD_03009 and MMFFGEPD_05250 and MMFFGEPD_05251).
- ATP [cytosol] + H2O [cytosol] + L histidinylhistidine [periplasm] → ADP [cytosol] + H+ [cytosol] + L histidinylhistidine [cytosol] + Phosphate [cytosol]. L Histidinylhistidine  His His  transport via ABC system  periplasm, encoded by (MMFFGEPD_03009 and MMFFGEPD_05251) or (MMFFGEPD_03009 and MMFFGEPD_05250 and MMFFGEPD_05251).
- ATP [cytosol] + H2O [cytosol] + Leucylleucine [periplasm] → ADP [cytosol] + H+ [cytosol] + Leucylleucine [cytosol] + Phosphate [cytosol]. L leucylleucine  leuleu  transport via ABC system  periplasm, encoded by (MMFFGEPD_03009 and MMFFGEPD_05251) or (MMFFGEPD_03009 and MMFFGEPD_05250 and MMFFGEPD_05251).
- ATP [cytosol] + H2O [cytosol] + Phenylacetaldehyde [periplasm] → ADP [cytosol] + H+ [cytosol] + Phenylacetaldehyde [cytosol] + Phosphate [cytosol]. Phenylacetaldehyde transport via ABC system  periplasm, encoded by MMFFGEPD_04609.
- ATP [cytosol] + H2O [cytosol] + Phenethylamine [periplasm] → ADP [cytosol] + H+ [cytosol] + Phenethylamine [cytosol] + Phosphate [cytosol]. Phenyl ethylamine transport via ABC system  periplasm, encoded by MMFFGEPD_04609.
- ATP [cytosol] + H2O [cytosol] + Diphosphate [periplasm] → ADP [cytosol] + H+ [cytosol] + Phosphate [cytosol] + Diphosphate [cytosol]. Phosphate transport via ABC system  uptake  periplasm, encoded by MMFFGEPD_02190.
- ATP [cytosol] + H2O [cytosol] + Urea [periplasm] → ADP [cytosol] + H+ [cytosol] + Phosphate [cytosol] + Urea [cytosol]. Urea transport via ABC system (periplasm), encoded by MMFFGEPD_00881 or (MMFFGEPD_00880 and MMFFGEPD_00883). Rhea 32803, 32804; MetaNetX MNXR105155.
- ATP [cytosol] + H2O [cytosol] + Pentanesulfonate [periplasm] → ADP [cytosol] + H+ [cytosol] + Pentanesulfonate [cytosol] + Phosphate [cytosol]. Pentanesulfonate transport via ABC system  periplasm, no gene assigned. MetaNetX MNXR105297.

Genes: MMFFGEPD_00999, MMFFGEPD_03337, MMFFGEPD_00883, MMFFGEPD_03009, MMFFGEPD_05251, MMFFGEPD_05250, MMFFGEPD_04196, MMFFGEPD_04609, MMFFGEPD_02190, MMFFGEPD_00881, MMFFGEPD_00880